One subsystem of Psychrobacter_cryohalolentis_S24_bc20__testmultiplegenomes.RAST.fbamodel (TheMEMOLab/SalmonMicrobialGenomeAtlas_SMGA), a genome-scale metabolic model of Psychrobacter cryohalolentis: 18 reactions and 13 genes.
The model file names no subsystems; reactions are grouped by the subsystem or pathway that their identifiers have in BiGG, VMH, KEGG or MetaCyc, so a group may be only a fragment of its pathway.

reaction | equation | compartment | EC | gene rule | PMID
phosphoenolpyruvate D arabinose 5 phosphate C 1 carboxyvinyltransferase phosphate hydrolysing 2 carboxy 2 oxoethyl forming | H2O + Phosphoenolpyruvate + D-Arabinose5-phosphate → Phosphate + 3-Deoxy-D-manno-octulosonate8-phosphate | cytosol_0 | 2.5.1.55, 4.1.2.16 | Psychrobacter_cryohalolentis_S24_bc20__testmultiplegenomes.RAST.CDS.2034 | -
3-Deoxy-D-manno-octulosonate-8-phosphate 8-phosphohydrolase | H2O + 3-Deoxy-D-manno-octulosonate8-phosphate → Phosphate + KDO | cytosol_0 | 3.1.3.45 | Psychrobacter_cryohalolentis_S24_bc20__testmultiplegenomes.RAST.CDS.1619 | -
CTP:3-deoxy-D-manno-octulosonate cytidylyltransferase | CTP + KDO → PPi + H+ + CMP-KDO | cytosol_0 | 2.7.7.38 | Psychrobacter_cryohalolentis_S24_bc20__testmultiplegenomes.RAST.CDS.1181 | -
CMP 3 deoxy D manno oct 2 ulosonate KDO lipid IVA 3 deoxy D manno oct 2 ulosonate transferase | CMP-KDO + KDO-lipid IV(A) ⇌ CMP + H+ + kdo2-lipid iva | cytosol_0 | 2.4.99.13 | Psychrobacter_cryohalolentis_S24_bc20__testmultiplegenomes.RAST.CDS.1874 | -
Endotoxin Synthesis (lauroyl transferase) | kdo2-lipid iva + Dodecanoyl-ACP → Lauroyl-KDO2-lipid IV(A) + ACP | cytosol_0 | 2.3.1.-, 2.3.1.241 | Psychrobacter_cryohalolentis_S24_bc20__testmultiplegenomes.RAST.CDS.1312 or Psychrobacter_cryohalolentis_S24_bc20__testmultiplegenomes.RAST.CDS.1894 | -
Endotoxin Synthesis (myristoyl transferase) | Lauroyl-KDO2-lipid IV(A) + Myristoyl-ACP → kdo2-lipid a + ACP | cytosol_0 | 2.3.1.- | unknown gene | -
CMP 3 deoxy D manno oct 2 ulosonate lipid IVA 3 deoxy D manno oct 2 ulosonate transferase | CMP-KDO + Lipid IV(A) ⇌ CMP + H+ + KDO-lipid IV(A) | cytosol_0 | 2.4.99.12 | Psychrobacter_cryohalolentis_S24_bc20__testmultiplegenomes.RAST.CDS.1874 | -
3 Hydroxytetradecanoly acyl carrier protein UDP N acetyl glucosamine 3 O 3 hydroxytetradecanoyltransferase | UDP-N-acetylglucosamine + H+ + HMA → UDP-3-O-(beta-hydroxymyristoyl)-N-acetylglucosamine + ACP | cytosol_0 | 2.3.1.129 | Psychrobacter_cryohalolentis_S24_bc20__testmultiplegenomes.RAST.CDS.1848 or Psychrobacter_cryohalolentis_S24_bc20__testmultiplegenomes.RAST.CDS.583 | -
UDP 3 O 3R 3 hydroxymyristoyl N acetylglucosamine amidohydrolase | H2O + UDP-3-O-(beta-hydroxymyristoyl)-N-acetylglucosamine ⇌ Acetate + UDP-3-O-(beta-hydroxymyristoyl)-D-glucosamine | cytosol_0 | 3.5.1.108 | Psychrobacter_cryohalolentis_S24_bc20__testmultiplegenomes.RAST.CDS.2201 | -
3R 3 hydroxymyristoyl acyl carrier protein UDP 3 O 3R 3 hydroxymyristoyl alpha D glucosamine N acetyltransferase | UDP-3-O-(beta-hydroxymyristoyl)-D-glucosamine + HMA → UDP-2,3-bis(3-hydroxytetradecanoyl)glucosamine + ACP | cytosol_0 | 2.3.1.191 | Psychrobacter_cryohalolentis_S24_bc20__testmultiplegenomes.RAST.CDS.1850 | -
UDP 2 3 bis3 hydroxytetradecanoylglucosamine 2 3 bis 3 hydroxytetradecanoyl alpha D glucosaminyl 1 phosphate 2 3 bis3 hydroxytetradecanoyl glucosaminyltransferase | UDP-2,3-bis(3-hydroxytetradecanoyl)glucosamine + Lipid X ⇌ UDP + Lipid A disaccharide | cytosol_0 | 2.4.1.182 | Psychrobacter_cryohalolentis_S24_bc20__testmultiplegenomes.RAST.CDS.1637 | -
ATP 2 3 2 3 tetrakis3 hydroxytetradecanoyl D glucosaminyl beta D 1 6 glucosaminyl alpha phosphate 4 O phosphotransferase | ATP + Lipid A disaccharide → ADP + H+ + Lipid IV(A) | cytosol_0 | 2.7.1.130 | Psychrobacter_cryohalolentis_S24_bc20__testmultiplegenomes.RAST.CDS.1180 | -
UDP 2 3 bis3R 3 hydroxymyristoyl alpha D glucosamine 2 3 bis3R 3 hydroxymyristoyl beta D glucosaminyl 1 phosphate phosphohydrolase | H2O + UDP-2,3-bis(3-hydroxytetradecanoyl)glucosamine → 2 H+ + UMP + Lipid X | cytosol_0 | 3.6.1.54 | Psychrobacter_cryohalolentis_S24_bc20__testmultiplegenomes.RAST.CDS.729 | -
D glycero beta D manno heptose 7 phosphate aldose ketose isomerase | Sedoheptulose7-phosphate → D-Glycero-D-manno-heptose7-phosphate | cytosol_0 | 5.3.1.28 | unknown gene | -
ATP D glycero beta D manno heptose 7 phosphate 1 phosphotransferase | ATP + D-Glycero-D-manno-heptose7-phosphate → ADP + H+ + D-Glycero-D-manno-heptose1-7-bisphosphate | cytosol_0 | 2.7.1.167 | unknown gene | -
D glycero beta D manno heptose 1 7 bisphosphate 7 phosphohydrolase | D-Glycero-D-manno-heptose1-7-bisphosphate + H2O → D-Glycero-D-manno-heptose1-phosphate + Phosphate | cytosol_0 | 3.1.3.82 | unknown gene | -
ATP D glycero beta D manno heptose 1 phosphate adenylyltransferase | D-Glycero-D-manno-heptose1-phosphate + ATP → ADP-D-glycero-D-manno-heptose + PPi | cytosol_0 | 2.7.7.70 | unknown gene | -
ADP-D-glycero-D-manno-heptose 6-epimerase | ADP-D-glycero-D-manno-heptose → ADP-L-glycero-D-manno-heptose | cytosol_0 | 5.1.3.20 | unknown gene | -

Subsystem: Lipopolysaccharide biosynthesis